One subsystem of SRR22360844_bin.10 (ParkinsonLab/Chicken_microbiome), a genome-scale metabolic model of an organism or community that the file does not name: 8 reactions and 1 gene.
The model file names no subsystems; reactions are grouped by the subsystem or pathway that their identifiers have in BiGG, VMH, KEGG or MetaCyc, so a group may be only a fragment of its pathway.

reaction | equation | compartment | EC | gene rule | PMID
ATP:pyruvate 2-O-phosphotransferase | H+ + ADP + Phosphoenolpyruvate => ATP + Pyruvate | cytosol | 2.7.1.40 | k141_81677_5695_4289 | -
GTP:pyruvate 2-O-phosphotransferase | H+ + Phosphoenolpyruvate + GDP => Pyruvate + GTP | cytosol | 2.7.1.40 | k141_81677_5695_4289 | -
CTP:pyruvate 2-O-phosphotransferase | H+ + Phosphoenolpyruvate + CDP => Pyruvate + CTP | cytosol | 2.7.1.40 | k141_81677_5695_4289 | -
UTP:pyruvate 2-O-phosphotransferase | H+ + Phosphoenolpyruvate + UDP => Pyruvate + UTP | cytosol | 2.7.1.40 | k141_81677_5695_4289 | -
ITP:pyruvate 2-O-phosphotransferase | H+ + Phosphoenolpyruvate + IDP => Pyruvate + ITP | cytosol | 2.7.1.40 | k141_81677_5695_4289 | -
dATP:pyruvate 2-O-phosphotransferase | H+ + Phosphoenolpyruvate + dADP => Pyruvate + dATP | cytosol | 2.7.1.40 | k141_81677_5695_4289 | -
dGTP:pyruvate 2-O-phosphotransferase | H+ + Phosphoenolpyruvate + dGDP => Pyruvate + dGTP | cytosol | 2.7.1.40 | k141_81677_5695_4289 | -
NTP:pyruvate O2-phosphotransferase | H+ + Phosphoenolpyruvate + NDP => Pyruvate + NTP | cytosol | 2.7.1.40 | k141_81677_5695_4289 | -

Subsystem: glycolysis II (from fructose 6-phosphate)